AGORA2 Staphylococcus aureus subsp aureus 21201: Tyrosine metabolism
Organism: Staphylococcus aureus subsp aureus 21201
3 reactions and 5 genes.

reaction | equation | compartment | EC | gene rule | PMID
prephenate dehydrogenase | NAD+ + Prephenate => 3-(4-hydroxyphenyl)pyruvate + CO2 + NADH | cytosol | 1.3.1.12 | 904731.3.2518_15.peg | -
Tyrosine Transaminase | 2-Oxoglutarate + L-tyrosine <=> 3-(4-hydroxyphenyl)pyruvate + L-glutamate | cytosol | 2.6.1.1, 2.6.1.5, 2.6.1.57, 2.6.1.9 | 904731.3.1877_21.peg or 904731.3.233_17.peg or 904731.3.605_21.peg | -
PrephenateNADP+ oxidoreductase(decarboxylating) | NADP+ + Prephenate => 3-(4-hydroxyphenyl)pyruvate + CO2 + NADPH | cytosol | 1.3.1.13 | SA21201_RS16705 | -